Pathway: Selenocompound metabolism - Vibrio cholerae O27 10432-62
KEGG pathway vcz00450
Organism: Vibrio cholerae O27 10432-62 (Prokaryotes > Bacteria > other Gammaproteobacteria > Vibrio)
The steps and any description are KEGG's general ones. This genome's genes are matched to them by orthology.
Class: Metabolism > Metabolism of other amino acids

## Reactions
- Selenate => Adenylyl selenate. ATP + Selenate <=> Diphosphate + Adenylyl selenate (R04929, EC 2.7.7.4). Catalysed by sulfate adenylyltransferase subunit 1: cysN (VAB027_1310); sulfate adenylyltransferase subunit 2: cysD (VAB027_1309).
- L-Selenocysteine => L-Selenocystathionine. O-Phosphorylhomoserine + L-Selenocysteine <=> L-Selenocystathionine + Orthophosphate (R04944, EC 2.5.1.48). Catalysed by cystathionine gamma-synthase: metB (VAB027_213).
- L-Selenocystathionine => Selenohomocysteine. L-Selenocystathionine + H2O <=> Selenohomocysteine + Ammonia + Pyruvate (R04941, EC 4.4.1.13). Catalysed by cysteine-S-conjugate beta-lyase: metC (VAB027_2318).
- Selenohomocysteine => L-Selenomethionine. Selenohomocysteine + 5-Methyltetrahydropteroyltri-L-glutamate <=> L-Selenomethionine + Tetrahydropteroyltri-L-glutamate (R09365, EC 2.1.1.13, 2.1.1.14). Catalysed by 5-methyltetrahydrofolate--homocysteine methyltransferase: metH (VAB027_3441); 5-methyltetrahydropteroyltriglutamate--homocysteine methyltransferase: metE (VAB027_2350).
- L-Selenomethionine => Selenomethionyl-tRNA(Met). ATP + L-Selenomethionine + tRNA(Met) <=> AMP + Diphosphate + Selenomethionyl-tRNA(Met) (R04773, EC 6.1.1.10). Catalysed by methionyl-tRNA synthetase: metG (VAB027_1717).
- L-Selenocysteine => L-Selenocystathionine. O-Succinyl-L-homoserine + L-Selenocysteine <=> L-Selenocystathionine + Succinate (R04946, EC 2.5.1.48). Catalysed by cystathionine gamma-synthase: metB.
- Selenite => Hydrogen selenide. Hydrogen selenide + 3 NADP+ + 3 H2O <=> Selenite + 3 NADPH + 5 H+ (R03596, EC 1.8.1.9). Catalysed by thioredoxin reductase (NADPH): trxB (VAB027_1861).
- Methylselenic acid => Methaneselenol. 2 NADPH + 2 H+ + Methylselenic acid <=> 2 NADP+ + 2 H2O + Methaneselenol (R09372, EC 1.8.1.9). Catalysed by thioredoxin reductase (NADPH): trxB.
